EMBL GEMs Bacteroides thetaiotaomicron VPI 5482, a genome-scale metabolic model of Bacteroides thetaiotaomicron VPI 5482: subsystems with one or two reactions
The model file names no subsystems; reactions are grouped by the subsystem or pathway that their identifiers have in BiGG, VMH, KEGG or MetaCyc, so a group may be only a fragment of its pathway.

Ubiquinone and other terpenoid-quinone biosynthesis
1. 2 succinyl 6 hydroxy 2 4 cyclohexadiene 1 carboxylate synthase, EC 2.2.1.9, 2.5.1.64, 4.1.1.71
   2-Oxoglutarate + H+ + Isochorismate -> 2-Succinyl-6-hydroxy-2,4-cyclohexadiene-1-carboxylate + CO2 + Pyruvate  (cytosol)
   Genes: NP_813612.1

Pentose and glucuronate interconversions
1. Alpha-N-arabinofuranosidase
   2 H2O + Alpha-L-Arabinan (3 subunits) -> 3 L-Arabinose  (extracellular space)
   Genes: NP_809281.1

Propanoate metabolism
1. Acetyl-CoA synthase (propionate), EC 6.2.1.17
   ATP + CoA + Propionate (n-C3:0) -> AMP + Propanoyl-CoA + Diphosphate  (cytosol)
   Genes: NP_812666.1
2. Propionyl-CoA carboxylase, EC 6.4.1.3
   ATP + Bicarbonate + Propanoyl-CoA -> ADP + H+ + (S)-Methylmalonyl-CoA + Phosphate  (cytosol)
   Genes: NP_810361.1 and NP_810363.1

Nucleotides
1. Adenylate kinase (d form)
   DAMP + DATP <-> 2 DADP  (cytosol)
   Genes: NP_813298.1
2. Sulfate adenylyltransferase, EC 2.7.7.4
   ATP + H+ + Sulfate -> Adenosine 5'-phosphosulfate + Diphosphate  (cytosol)
   Genes: NP_809327.1 and NP_809328.1

Coenzymes and prosthetic groups
1. 4 amino 5 hydroxymethyl 2 methylpyrimidine synthetase
   5-amino-1-(5-phospho-D-ribosyl)imidazole + H2O -> 4-Amino-5-hydroxymethyl-2-methylpyrimidine + Glycolaldehyde + 0.5 O2 + Phosphate  (cytosol)
   Genes: NP_809563.1
2. Biotin synthase, EC 2.8.1.6
   Dethiobiotin + 2 Sulfur -> Biotin + H+ + Hydrogen sulfide  (cytosol)

IMP Biosynthesis
1. Phosphoribosylaminoimidazole carboxylase, EC 4.1.1.21
   5-amino-1-(5-phospho-D-ribosyl)imidazole + CO2 <-> 5-amino-1-(5-phospho-D-ribosyl)imidazole-4-carboxylate + H+  (cytosol)
   Genes: NP_811431.1

Glycerolipid metabolism
1. Alcohol dehydrogenase  glycerol  NADP, EC 1.1.1.72
   D-Glyceraldehyde + H+ + NADPH -> Glycerol + NADP+  (cytosol)
   Genes: NP_809875.1

Tryptophan metabolism
1. Aldehyde dehydrogenase (indole-3-acetaldehyde, NAD), EC 1.2.1.3
   H2O + NAD+ + Indole 3 acetaldehyde -> 2 H+ + NADH + Indole 3 acetate  (cytosol)
2. Tryptophan transaminase, EC 2.6.1.27
   2-Oxoglutarate + L-Tryptophan <-> L-Glutamate + Indolepyruvate  (cytosol)
   Genes: NP_812287.1

Purine metabolism
1. Allantoin transport in via proton symport
   Allantoin [extracellular space] + H+ [extracellular space] <-> Allantoin [cytosol] + H+ [cytosol]
2. Nucleoside diphosphate kinase  ATPIDP, EC 2.7.4.6
   ATP + IDP -> ADP + ITP  (cytosol)
   Genes: NP_812836.1

Phenylalanine, tyrosine and tryptophan biosynthesis
1. Anthranilate synthase 2, EC 4.1.3.27
   Chorismate + Ammonium -> Anthranilate + H+ + H2O + Pyruvate  (cytosol)
   Genes: NP_809444.1 and NP_809680.1

Carbohydrates and related molecules
1. Arabinose reductase, EC 1.1.1.2, 1.1.1.21
   L-Arabinose + H+ + NADPH <-> NADP+ + L Arabinitol  (cytosol)
   Genes: NP_810296.1
2. Alpha N arabinofuranosidase
   3 H2O + Alpha L Arabinan -> 3 L-Arabinose  (extracellular space)
   Genes: NP_809261.1 or NP_812008.1

ARG transport
1. Arginine/ornithine antiporter
   Ornithine [cytosol] + L-Arginine [extracellular space] <-> L-Arginine [cytosol] + Ornithine [extracellular space]

Alanine, aspartate and glutamate metabolism
1. Aspartate 4-decarboxylase, EC 4.1.1.12
   L-Aspartate + H+ -> L-Alanine + CO2  (cytosol)
   Genes: NP_809648.1
2. Serine-pyruvate aminotransferase, EC 2.6.1.51
   Pyruvate + L-Serine <-> L-Alanine + Hydroxypyruvate  (cytosol)

Starch and sucrose metabolism
1. Beta-glucosidase, EC 3.2.1.74
   H2O + Cellobiose -> 2 D-Glucose  (cytosol)
   Genes: NP_812212.1 or NP_813625.1
2. Alpha glucosidase, EC 3.2.1.20
   H2O + Maltose -> 2 D-Glucose  (cytosol)
   Genes: NP_811059.1 or NP_812609.1

Cellulose Metabolism
1. Celluase
   2 H2O + Cellulose (n=6 repeating units) -> 3 Cellobiose  (cytosol)

Alternate Carbon and Nitrogen source, Amines and Polyamines Metabolism
1. CHOLINE-SULFATASE-RXN, EC 3.1.6.6
   H2O + Choline sulfate -> Choline + H+ + Sulfate  (cytosol)
   Genes: NP_811963.1

Lysine biosynthesis
1. Dihydrodipicolinate reductase (NADH) reversible, EC 1.3.1.26
   2,3-Dihydrodipicolinate + H+ + NADH <-> NAD+ + 2,3,4,5-Tetrahydrodipicolinate  (cytosol)
   Genes: NP_812232.1

Folate biosynthesis
1. Dihydroneopterin aldolase
   Dihydroneopterin -> Glycolaldehyde + 2 Amino 4 hydroxy 6 hydroxymethyl 7 8 dihydropteridine  (cytosol)
   Genes: NP_812128.1
2. PABB, EC 2.6.1.85
   Chorismate + Ammonium -> 4-amino-4-deoxychorismate + H2O  (cytosol)
   Genes: NP_809680.1

Riboflavin metabolism
1. GTP cyclohydrolase II
   GTP + 3 H2O -> Formate + 2 H+ + Diphosphate + 2 5 Diamino 6 hydroxy 4 5 phosphoribosylamino pyrimidine  (cytosol)
   Genes: NP_811329.1
2. Diaminohydroxyphosphoribosylaminopyrimidine deaminase
   H+ + H2O + 2 5 Diamino 6 hydroxy 4 5 phosphoribosylamino pyrimidine -> 5-Amino-6-(5'-phosphoribosylamino)uracil + Ammonium  (cytosol)
   Genes: NP_812639.1

Polyprenyl Metabolism
1. Decaprenyl synthase, EC 2.5.1.91
   Farnesyl diphosphate + 7 Isopentenyl diphosphate -> 7 Diphosphate + All trans Decaprenyl diphosphate  (cytosol)
   Genes: NP_812637.1
2. Undecaprenyl-diphosphate synthase
   Isopentenyl diphosphate + All trans Decaprenyl diphosphate -> Diphosphate + Undecaprenyl diphosphate  (cytosol)
   Genes: NP_812637.1

Pyrimidine catabolism
1. Dihydrouracil dehydrogenase (NADP), EC 1.3.1.2
   5,6-dihydrouracil + NADP+ <-> H+ + NADPH + Uracil  (cytosol)
   Genes: NP_810246.1

Phosphate and sulfur
1. FmnRD dependent monooxygenase  methanesulfonate
   Methanesulfonate + O2 + Flavin mononucleotide reduced -> Formaldehyde + FMN + H+ + H2O + Sulfite  (cytosol)

Respiratory chain
1. FRDO, EC 1.18.1.2
   NADP+ + Reduced ferredoxin <-> H+ + NADPH + Oxidized ferredoxin  (cytosol)
   Genes: NP_811748.1 and NP_811749.1

Glycine, serine and threonine metabolism
1. Glycine-cleavage complex, EC 1.4.4.2
   Glycine + H+ + Lipoylprotein -> CO2 + S Aminomethyldihydrolipoylprotein  (cytosol)
   Genes: NP_810060.1

One carbon pool by folate
1. Glycine cleavage complex, EC 2.1.2.10
   5,6,7,8-Tetrahydrofolate + S Aminomethyldihydrolipoylprotein -> 5,10-Methylenetetrahydrofolate + Ammonium + Dihydrolipolprotein  (cytosol)
   Genes: NP_813495.1 or (NP_811432.1 and NP_813495.1)

Glucan Metabolism
1. Glucan hydrolysis by beta-1,4- and beta-1,3 glucosidase
   3 H2O + Beta-1,3/1,4-glucan (Barley, n=4, Glc beta1->3,4 Glc) -> 4 D-Glucose  (cytosol)
   Genes: NP_812212.1 or NP_812594.1 or NP_813625.1
2. Glucan hydrolysis by beta-1,4- and beta-1,3 glucosidase
   5 H2O + Beta-1,3/1,4-glucan (Barley, n=6, Glc beta1->3,4 Glc) -> 6 D-Glucose  (cytosol)
   Genes: NP_812212.1 or NP_812594.1 or NP_813625.1

Putative Transporters
1. 4-aminobutyrate/glutamate antiport
   4-Aminobutanoate [cytosol] + L-Glutamate [extracellular space] <-> L-Glutamate [cytosol] + 4-Aminobutanoate [extracellular space]
   Genes: NP_811486.1

Glyoxylate Metabolism
1. Glycerate kinase, EC 2.7.1.31
   ATP + (R)-Glycerate -> 3-Phospho-D-glycerate + ADP + H+  (cytosol)
   Genes: NP_810350.1

Glycogen Metabolism
1. Glycogen hydrolysis by samylases
   1124 H2O + Glycogen (n=1500 repeat units) (glc alpha 1,4/6 glc) -> 750 D-Glucose + 375 Maltose  (extracellular space)
   Genes: NP_812609.1

Calvin cycle/Pentose phosphate pathway
1. Glyoxalase I; Ni-dependent, EC 4.4.1.5
   (R)-S-Lactoylglutathione <-> Reduced glutathione + Methylglyoxal  (cytosol)
   Genes: NP_810493.1

Glutathione metabolism
1. Glutathione peridoxase, EC 1.11.1.9
   2 Reduced glutathione + Hydrogen peroxide -> Oxidized glutathione + 2 H2O  (cytosol)
   Genes: NP_812882.1

Nitrite metabolism
1. Hydroxylamine reductase, EC 1.7.99.1
   2 H+ + NADH + Hydroxylamine -> H2O + NAD+ + Ammonium  (cytosol)
   Genes: NP_809600.2

Tyrosine metabolism
1. 2-hydroxyhepta-2,4-diene-1,7-dioate isomerase
   2-Hydroxyhepta-2-4-dienedioate <-> 2-Oxohept-3-ene-1,7-dioate  (cytosol)
   Genes: NP_812794.1

Fatty acid elongation
1. B-ketoacyl synthetase (palmitate, n-C16:0), EC 2.3.1.85
   Acetyl-CoA + 20 H+ + 7 Malonyl-CoA + 14 NADPH -> 7 CO2 + 8 CoA + 6 H2O + Hexadecanoate (n-C16:0) + 14 NADP+  (cytosol)
   Genes: NP_809035.1 and NP_812270.1

Laminarine Metabolism
1. Laminaribiase
   H2O + Laminaribiose -> 2 D-Glucose  (cytosol)
   Genes: NP_812212.1 or NP_813625.1
2. Laminarinase (extracellular)
   14 H2O + Laminarin (n=30 repeat units, beta -1,3 glc) -> 15 Laminaribiose  (extracellular space)
   Genes: NP_812594.1

Fructose and mannose metabolism
1. Mannose 1 phosphate guanylyltransferase, EC 2.7.7.13
   GTP + H+ + D-Mannose 1-phosphate -> GDP-D-mannose + Diphosphate  (cytosol)
   Genes: NP_809389.1 or NP_810546.1
2. L-rhamnose transport via proton symport
   H+ [extracellular space] + L-Rhamnose [extracellular space] -> H+ [cytosol] + L-Rhamnose [cytosol]
   Genes: NP_812676.1

Terpenoid backbone biosynthesis
1. 2C-methyl-D-erythritol 2,4 cyclodiphosphate dehydratase
   2-C-methyl-D-erythritol 2,4-cyclodiphosphate + NADPH -> 1-hydroxy-2-methyl-2-(E)-butenyl 4-diphosphate + H2O + NADP+  (cytosol)
   Genes: NP_811430.1

Inositol phosphate metabolism
1. Myo Inositol 1 phosphate synthase, EC 5.5.1.4
   D-Glucose 6-phosphate -> 1D-myo-Inositol 1-phosphate  (cytosol)
   Genes: NP_810439.1

Nicotinate and nicotinamide metabolism
1. NAPRTase, EC 2.4.2.11
   H+ + Nicotinate + 5-Phospho-alpha-D-ribose 1-diphosphate -> Nicotinate D-ribonucleotide + Diphosphate  (cytosol)
   Genes: NP_810826.1

Other
1. Ammomnium proton dissociation
   H+ + Ammonia <-> Ammonium  (cytosol)
   Genes: none (spontaneous)

Biomass and maintenance functions
1. Nucleoside-triphosphatase (ATP), EC 3.6.4.9
   ATP + H2O -> ADP + H+ + Phosphate  (cytosol)
   Genes: NP_811163.1 or NP_812918.1 or NP_813526.1
2. ATP maintenance requirement, EC 3.6.1.15, 3.6.1.3, 3.6.1.5
   ATP + H2O -> ADP + H+ + Phosphate  (cytosol)
   Genes: none (spontaneous)

Nitrate Reduction Pathway
1. Nitrite Reductase (hydroxylamine forming)
   5 H+ + Nitrite + 2 Ferredoxin (reduced form 4:2) -> H2O + 2 Ferredoxin (oxidized form 4:2) + Hydroxylamine  (cytosol)

Valine, leucine and isoleucine degradation
1. 2-oxoisovalerate dehydrogenase (acylating; 3-methyl-2-oxopentanoate), EC 1.2.1.25
   (S)-3-Methyl-2-oxopentanoate + CoA + NAD+ -> CO2 + NADH + 2-Methylbutanoyl-CoA  (cytosol)

Aromatic Acid Breakdown
1. Phenylacetic acid transport via outer membrane porin
   Phenylacetic acid [extracellular space] <-> Phenylacetic acid [periplasm]
   Genes: NP_813163.1

Sulfur metabolism
1. PAPSSH, EC 3.6.2.2
   H2O + 3'-Phosphoadenylyl sulfate -> 2 H+ + Adenosine 3',5'-bisphosphate + Sulfate  (cytosol)

Gluconeogenesis
1. Pyruvate dehydrogenase (lipoamide), EC 1.2.4.1
   H+ + Pyruvate + Lipoamide -> CO2 + S-Acetyldihydrolipoamide  (cytosol)
   Genes: NP_810455.1
2. Pyruvate dehydrogenase (dihydrolipoamide) reversible, EC 2.3.1.12
   CoA + S-Acetyldihydrolipoamide <-> Acetyl-CoA + Dihydrolipoamide  (cytosol)

Respiration
1. Polyphosphate kinase
   ATP + Diphosphate -> ADP + Inorganic triphosphate  (cytosol)
   Genes: NP_809454.1 or NP_809691.1
2. Polyphosphate kinase
   ATP + Phosphate -> ADP + Diphosphate  (cytosol)
   Genes: NP_809454.1 or NP_809691.1

Vitamin B6 metabolism
1. Pyridoxine oxidase, EC 1.4.3.5
   O2 + Pyridoxine -> Hydrogen peroxide + Pyridoxal  (cytosol)
   Genes: NP_810490.1

Pyridoxine Metabolism
1. Pyridoxal oxidase, EC 1.4.3.5
   2 Hydrogen peroxide + Pyridoxamine -> 2 H2O + Ammonium + 0.5 O2 + Pyridoxal  (cytosol)
   Genes: NP_810490.1

Raffinose Metabolism
1. Raffinose hydrolyzing enzyme, EC 3.2.1.26
   H2O + Raffinose -> D-Fructose + Melibiose  (cytosol)
   Genes: NP_810673.1

Cofactor Metabolism
1. SHCHCS
   Isochorismate + Succinic semialdehyde -> 2-Succinyl-6-hydroxy-2,4-cyclohexadiene-1-carboxylate + Pyruvate  (cytosol)

Glycogen and sucrose metabolism
1. Sucrose phosphate synthase, EC 2.4.1.14
   D-Fructose 6-phosphate + UDPglucose -> H+ + Sucrose 6-phosphate + UDP  (cytosol)

Glyoxylate and dicarboxylate metabolism
1. Serine-glyoxilate aminotransferase, EC 2.6.1.45
   Glyoxylate + L-Serine <-> Glycine + Hydroxypyruvate  (cytosol)

Oxidoreduction of electron transfer metabolites
1. Succinyl-coA reductase (NADPH), EC 1.2.1.76
   H+ + NADPH + Succinyl-CoA <-> CoA + NADP+ + Succinic semialdehyde  (cytosol)

FUM transport
1. Succinate:fumarate antiporter
   Succinate [cytosol] + Fumarate [extracellular space] <-> Fumarate [cytosol] + Succinate [extracellular space]
   Genes: NP_811668.1

Lipopolysaccharide biosynthesis
1. DTDP-4-dehydrorhamnose reductase, EC 1.1.1.133
   DTDP-L-rhamnose + NADP+ <-> DTDP-4-dehydro-6-deoxy-L-mannose + H+ + NADPH  (cytosol)
   Genes: NP_809378.1

Cofactor and Prosthetic Group Metabolism
1. Hydrogen peroxide reductase (thioredoxin), EC 1.11.1.16
   Hydrogen peroxide + Reduced thioredoxin -> 2 H2O + Oxidized thioredoxin  (cytosol)
   Genes: (NP_809131.1 and NP_813522.1) or (NP_810369.1 and NP_813522.1) or (NP_811142.1 and NP_813522.1) or (NP_811724.1 and NP_811981.1)

Aminosugar metabolism
1. UDP-N-acetyl-D-glucosamine 2-epimerase (Hydrolysis), EC 5.1.3.7
   H2O + UDP-N-acetyl-D-glucosamine -> N-Acetyl-D-mannosamine + H+ + UDP  (cytosol)
   Genes: NP_809296.1